A KEGG organism pathway
Organism: Lacticaseibacillus casei 12A (Prokaryotes > Bacteria > Bacilli > Lacticaseibacillus)
The steps and any description are KEGG's general ones. This genome's genes are matched to them by orthology.

[Reactions]
* Catechol => 2-Hydroxymuconate semialdehyde. Catechol + Oxygen <=> 2-Hydroxymuconate semialdehyde (R00816, EC 1.13.11.2). Catalysed by catechol 2,3-dioxygenase: LCA12A_1366.
* 2-Hydroxymuconate <=> gamma-Oxalocrotonate (R03966, EC 5.3.2.6). Catalysed by 4-oxalocrotonate tautomerase: LCA12A_0836.
* Acetaldehyde => Acetyl-CoA. Acetaldehyde + CoA + NAD+ <=> Acetyl-CoA + NADH + H+ (R00228, EC 1.2.1.10). Catalysed by acetaldehyde dehydrogenase / alcohol dehydrogenase: LCA12A_0778.
* 4-Methylcatechol => 2-Hydroxy-5-methyl-cis,cis-muconic semialdehyde. 4-Methylcatechol + Oxygen <=> 2-Hydroxy-5-methyl-cis,cis-muconic semialdehyde (R05295, EC 1.13.11.2). Catalysed by catechol 2,3-dioxygenase: LCA12A_1366.
* 2-Hydroxy-5-methyl-cis,cis-muconate <=> 2-Oxo-5-methyl-cis-muconate (R05389, EC 5.3.2.6). Catalysed by 4-oxalocrotonate tautomerase: LCA12A_0836.
* 2-Oxo-2,3-dihydrofuran-5-acetate => 3-Oxoadipate. 2-Oxo-2,3-dihydrofuran-5-acetate + H2O <=> 3-Oxoadipate (R02991, EC 3.1.1.24). Catalysed by 3-oxoadipate enol-lactonase: LCA12A_2590.
* 2-Carboxy-2,5-dihydro-5-oxofuran-2-acetate => 2-Oxo-2,3-dihydrofuran-5-acetate. 2-Carboxy-2,5-dihydro-5-oxofuran-2-acetate <=> 2-Oxo-2,3-dihydrofuran-5-acetate + CO2 (R03470, EC 4.1.1.44). Catalysed by 4-carboxymuconolactone decarboxylase: LCA12A_1429.
* 2,3-Dihydroxytoluene => 2-Hydroxy-6-keto-2,4-heptadienoate. 2,3-Dihydroxytoluene + Oxygen <=> 2-Hydroxy-6-keto-2,4-heptadienoate (R04089, EC 1.13.11.2). Catalysed by catechol 2,3-dioxygenase: LCA12A_1366.
* 3-Vinylcatechol => 2-Hydroxy-6-oxoocta-2,4,7-trienoate. 3-Vinylcatechol + Oxygen <=> 2-Hydroxy-6-oxoocta-2,4,7-trienoate (R05404, EC 1.13.11.2). Catalysed by catechol 2,3-dioxygenase: LCA12A_1366.
* 1-Hydroxymethylnaphthalene => 1-Naphthaldehyde. 1-Hydroxymethylnaphthalene + NAD+ <=> 1-Naphthaldehyde + NADH + H+ (R06917, EC 1.1.1.1). Catalysed by acetaldehyde dehydrogenase / alcohol dehydrogenase: LCA12A_0778.
* (2-Naphthyl)methanol => 2-Naphthaldehyde. (2-Naphthyl)methanol + NAD+ <=> 2-Naphthaldehyde + NADH + H+ (R06927, EC 1.1.1.1). Catalysed by acetaldehyde dehydrogenase / alcohol dehydrogenase: LCA12A_0778.

Name of this pathway: Degradation of aromatic compounds - Lacticaseibacillus casei 12A
KEGG pathway lcx01220
Class: Pathway map
